Starch and sucrose metabolism in Gardnerella vaginalis
Subsystem of 2702.435 (emmamglass/bacterialvaginosis_interactions), a genome-scale metabolic model of Gardnerella vaginalis. It holds 13 reactions and 17 genes.
The model file names no subsystems; reactions are grouped by the subsystem or pathway that their identifiers have in BiGG, VMH, KEGG or MetaCyc, so a group may be only a fragment of its pathway.
Identifiers like gvg:HMPREF0421_21288 are KEGG genes, often of other species, which seem to stand in for this genome's matching genes.

1. 1,4-alpha-D-Glucan:orthophosphate alpha-D-glucosyltransferase, EC 2.4.1.1
   Amylose + Glucose-1-phosphate <=> Phosphate + Starch  (cytosol)
   Genes: gvg:HMPREF0421_21288 or gvg:HMPREF0421_20237 or ppac:PAP_09225 or gvg:HMPREF0421_20239 or gvh:HMPREF9231_0024 or gvg:HMPREF0421_21227

2. D-Glucoside glucohydrolase, EC 3.2.1.21
   D-Glucoside + H2O <=> ROH + D-Glucose  (cytosol)
   Genes: noa:BKM31_32915

3. 1,4-beta-D-Glucan glucohydrolase, EC 3.2.1.74
   H2O + Cellohexaose <=> D-Glucose + Cellopentaose  (cytosol)

4. 1,4-beta-D-Glucan glucohydrolase, EC 3.2.1.74
   Cellopentaose + H2O <=> Cellotetraose + ALPHA-D-GLUCOSE  (cytosol)

5. Alpha,Alpha-Trehalose:Orthophosphate Beta-D-Glucosyltransferase, EC 2.4.1.64
   beta-D-Glucose 1-phosphate + ALPHA-D-GLUCOSE => TRHL + Phosphate  (cytosol)
   Genes: tte:TTE0807

6. Maltose alpha-D-glucosylmutase, EC 5.4.99.16
   Maltose <=> TRHL  (cytosol)
   Genes: gvg:HMPREF0421_20243

7. maltose glucohydrolase, EC 3.2.1.20
   Maltose + H2O <=> 2 ALPHA-D-GLUCOSE  (cytosol)
   Genes: ane:AN27039_2097 or gwc:GWCH70_0704 or bfr:BF1397

8. R06088, EC 3.2.1.20, 3.2.1.26, 3.2.1.48
   H2O + Sucrose <=> FRUCTOSE + ALPHA-D-GLUCOSE  (cytosol)
   Genes: ane:AN27039_2097 or gwc:GWCH70_0704 or bfr:BF1397

9. Isomaltose 6-alpha-D-glucanohydrolase, EC 3.2.1.10
   Brachiose + H2O <=> beta-D-Glucose + ALPHA-D-GLUCOSE  (cytosol)
   Genes: gvg:HMPREF0421_20204

10. Cellobiose Glucohydrolase, EC 3.2.1.21
   CELB + H2O <=> 2 beta-D-Glucose  (cytosol)
   Genes: noa:BKM31_32915

11. 1,4-beta-D-Glucan glucohydrolase, EC 3.2.1.74
   Celloheptaose + H2O <=> Cellohexaose + ALPHA-D-GLUCOSE  (cytosol)

12. Hexokinase, EC 2.7.1.1, 2.7.1.4
   ATP + FRUCTOSE <=> ADP + H+ + 6-O-phosphonato-beta-D-fructofuranose  (cytosol)
   Genes: gvh:HMPREF9231_0350

13. beta-D-Glucose 1-phosphate 1,6-phosphomutase, EC 5.4.2.6
   beta-D-Glucose 1-phosphate <=> beta-D-Glucose 6-phosphate  (cytosol)
   Genes: gvg:HMPREF0421_21248 or mbu:Mbur_1556 or aarg:Aargi30884_05980

Genes: gvg:HMPREF0421_21288, gvg:HMPREF0421_20237, ppac:PAP_09225, gvg:HMPREF0421_20239, gvh:HMPREF9231_0024, gvg:HMPREF0421_21227, tte:TTE0807, noa:BKM31_32915, ane:AN27039_2097, gwc:GWCH70_0704, bfr:BF1397, gvh:HMPREF9231_0350, gvg:HMPREF0421_20204, gvg:HMPREF0421_21248, mbu:Mbur_1556, aarg:Aargi30884_05980, gvg:HMPREF0421_20243